EMBL GEMs Prevotella brevis ATCC 19188: Aromatic Compounds Degradation, B Ketoadipate pathway
Organism: Prevotella brevis ATCC 19188
4 reactions and 1 gene.
The model file names no subsystems; reactions are grouped by the subsystem or pathway that their identifiers have in BiGG, VMH, KEGG or MetaCyc, so a group may be only a fragment of its pathway.

1. Dehydroshikimate dehydratase, EC 4.2.1.118
   3-Dehydroshikimate → H2O + 3,4-Dihydroxybenzoate  (cytosol)

2. Protocatechuate 3 4 dioxygenase, EC 1.13.11.3
   O2 + 3,4-Dihydroxybenzoate → 2 H+ + Cis,cis-Butadiene-1,2,4-tricarboxylate  (cytosol)

3. MUCCY kt, EC 5.5.1.2
   H+ + Cis,cis-Butadiene-1,2,4-tricarboxylate → 4-Carboxymuconolactone  (cytosol)

4. 3-oxoadipate enol-lactone hydrolase, EC 3.1.1.24
   H2O + 5-Oxo-4,5-dihydrofuran-2-acetate → H+ + 3-Oxoadipate  (cytosol)
   Genes: WP_027454620.1